Cutin, suberine and wax biosynthesis - Mycobacterium tuberculosis KZN 4207
KEGG pathway mtk00073
Organism: Mycobacterium tuberculosis KZN 4207 (Prokaryotes > Bacteria > Actinomycetota > Mycobacterium)
Projected from a reference pathway through KEGG orthologs, so not all of it need apply to this organism.
Class: Metabolism > Lipid metabolism

Reactions
  Long-chain acyl-CoA + Primary alcohol => Wax ester. Long-chain acyl-CoA + Long-chain alcohol <=> CoA + Wax ester (R13459, EC 2.3.1.75). Catalysed by wax synthase / diacylglycerol O-acyltransferase: TBSG_00224, TBSG_00885, TBSG_00886, TBSG_01500, TBSG_01708, TBSG_02248, TBSG_02567, TBSG_03113, TBSG_03195, TBSG_03305, TBSG_03445, TBSG_03548, TBSG_03802, TBSG_03808.
  Long-chain acyl-CoA => Long-chain alcohol. Long-chain acyl-CoA + 2 NADPH + 2 H+ <=> Long-chain alcohol + 2 NADP+ + CoA (R10104, EC 1.2.1.84). Catalysed by alcohol-forming fatty acyl-CoA reductase: TBSG_03463.
